EMBL GEMs Lactobacillus acidophilus NCFM: Transport
Organism: Lactobacillus acidophilus NCFM
71 reactions and 69 genes.
The model file names no subsystems; reactions are grouped by the subsystem or pathway that their identifiers have in BiGG, VMH, KEGG or MetaCyc, so a group may be only a fragment of its pathway.

- H+ [extracellular space] + 2 Hydroxymethyl phenol [extracellular space] ⇌ H+ [cytosol] + 2 Hydroxymethyl phenol [cytosol]. 2  hydroxymethyl phenol transport inout via proton symport, no gene assigned.
- 4-Hydroxy-L-threonine [extracellular space] ⇌ 4-Hydroxy-L-threonine [periplasm]. 4-hydroxy-L-threonine transport, no gene assigned.
- L Arabinitol [extracellular space] ⇌ L Arabinitol [cytosol]. L arabinitol transport via passive diffusion, no gene assigned.
- 4-Aminobenzoate [extracellular space] ⇌ 4-Aminobenzoate [cytosol]. 4 aminobenzoate extracellular to cytosol, no gene assigned.
- Putrescine [cytosol] + Agmatine [periplasm] ⇌ Agmatine [cytosol] + Putrescine [periplasm]. Agmatine/putrescine antiporter (periplasm), encoded by YP_193290.1.
- Phosphoenolpyruvate [cytosol] + Arbutin [extracellular space] → Arbutin 6-phosphate [cytosol] + Pyruvate [cytosol]. Arbutin transport via PEPPyr PTS, encoded by YP_193549.1 and YP_193550.1 and YP_194329.1.
- ATP [cytosol] + H2O [cytosol] + Butanesulfonate [extracellular space] → ADP [cytosol] + H+ [cytosol] + Phosphate [cytosol] + Butanesulfonate [cytosol]. Butanesulfonate transport via ABC system, no gene assigned.
- ATP [cytosol] + Calcium [cytosol] + H2O [cytosol] → ADP [cytosol] + H+ [cytosol] + Phosphate [cytosol] + Calcium [extracellular space]. Calcium efflux  via ABC system (EC 3.6.3, 3.6.3.8), encoded by YP_193435.1.
- ATP [cytosol] + Cadmium [cytosol] + H2O [cytosol] → ADP [cytosol] + H+ [cytosol] + Phosphate [cytosol] + Cadmium [extracellular space]. Cadmium transport out via ABC system (EC 3.6.3.46), encoded by YP_193453.1 or YP_194757.1.
- Cadmium [cytosol] + H+ [extracellular space] + Potassium [extracellular space] → H+ [cytosol] + Potassium [cytosol] + Cadmium [extracellular space]. Cadminum transport out via antiport, encoded by YP_193263.1.
- ATP [cytosol] + H2O [cytosol] + Cellulose (n=6 repeating units) [extracellular space] → ADP [cytosol] + H+ [cytosol] + Phosphate [cytosol] + Cellulose (n=6 repeating units) [cytosol]. Oligo-cellulose (6) transport via ABC system, no gene assigned.
- Phosphoenolpyruvate [cytosol] + Cellobiose [extracellular space] → Pyruvate [periplasm] + 6pgg c [cytosol]. Cellobiose transport via PEP:Pyr PTS, encoded by YP_193766.1.
- ATP [cytosol] + H2O [cytosol] + Choline sulfate [extracellular space] → ADP [cytosol] + H+ [cytosol] + Phosphate [cytosol] + Choline sulfate [cytosol]. Choline sulfate transport in via ABC system, no gene assigned.
- Citrate [extracellular space] + H+ [extracellular space] + Mn2+ [extracellular space] → Citrate [cytosol] + H+ [cytosol] + Mn2+ [cytosol]. Citrate transport in via Mn complex, no gene assigned.
- ATP [cytosol] + H2O [cytosol] + Co2+ [extracellular space] → ADP [cytosol] + Co2+ [cytosol] + H+ [cytosol] + Phosphate [cytosol]. Cobalt transport via ABC system, encoded by (YP_193808.1 and YP_193809.1) or (YP_193242.1 and YP_193243.1 and YP_193244.1).
- CoA [extracellular space] ⇌ CoA [cytosol]. COAt, no gene assigned.
- D-Alanine [extracellular space] + H+ [extracellular space] ⇌ D-Alanine [cytosol] + H+ [cytosol]. D-alanine transport via proton symport, encoded by YP_194733.1 or YP_194734.1.
- Dodecanoate (n-C12:0) [periplasm] + H+ [periplasm] → Dodecanoate (n-C12:0) [cytosol] + H+ [cytosol]. Dodecanoate transport via proton symport, no gene assigned.
- H+ [extracellular space] + Dextrin [extracellular space] → H+ [cytosol] + Dextrin [cytosol]. Dextrin transport in via proton symport, no gene assigned.
- Dihydroxyacetone [extracellular space] ⇌ Dihydroxyacetone [cytosol]. Dihydroxyacetone transport via facilitated diffusion, no gene assigned.
- ATP [cytosol] + H2O [cytosol] + Cys-Gly [extracellular space] → ADP [cytosol] + Cys-Gly [cytosol] + H+ [cytosol] + Phosphate [cytosol]. Dipeptide transport via ABC system  cgly, encoded by YP_193123.1 and YP_193126.1 and YP_193127.1 and YP_193128.1.
- H+ [extracellular space] + D-Serine [extracellular space] ⇌ H+ [cytosol] + D-Serine [cytosol]. D-serine transport via proton symport, encoded by YP_194733.1 or YP_194734.1.
- ATP [cytosol] + H2O [cytosol] + Fe2+ [extracellular space] → ADP [cytosol] + Fe2+ [cytosol] + H+ [cytosol] + Phosphate [cytosol]. Iron (II) transport via ABC system, encoded by YP_194581.1 or YP_194657.1.
- H+ [extracellular space] + Folate [extracellular space] ⇌ H+ [cytosol] + Folate [cytosol]. Folate transport via proton simport, no gene assigned.
- Phosphoenolpyruvate [cytosol] + D-Fructose [extracellular space] → D-Fructose 1-phosphate [cytosol] + Pyruvate [cytosol]. D-fructose transport via PEP:Pyr PTS, encoded by YP_194615.1 or (YP_193549.1 and YP_193550.1 and YP_194615.1).
- D-Galactose [extracellular space] + H+ [extracellular space] → D-Galactose [cytosol] + H+ [cytosol]. D galactose transport in via proton symport, encoded by YP_194301.1.
- Phosphoenolpyruvate [cytosol] + Galactitol [extracellular space] → Galactitol 1-phosphate [cytosol] + Pyruvate [cytosol]. Galactitol transport via PEP:Pyr PTS, no gene assigned.
- H+ [extracellular space] + D Gluconate [extracellular space] → H+ [cytosol] + D Gluconate [cytosol]. D gluconate transport via proton symport, no gene assigned.
- D-Gluconate [extracellular space] + H+ [extracellular space] ⇌ D-Gluconate [cytosol] + H+ [cytosol]. D-gluconate transport via proton symport, reversible, no gene assigned.
- Phosphoenolpyruvate [cytosol] + D-Glucose [extracellular space] → D-Glucose 6-phosphate [cytosol] + Pyruvate [cytosol]. D-glucose transport via PEP:Pyr PTS, encoded by YP_193519.1 and YP_193549.1 and YP_193550.1.
- ATP [cytosol] + H2O [cytosol] + L-Glutamine [extracellular space] → ADP [cytosol] + L-Glutamine [cytosol] + H+ [cytosol] + Phosphate [cytosol]. L-glutamine transport via ABC system (EC 3.6.3.21), encoded by (YP_193490.1 and YP_193491.1 and YP_193492.1 and YP_193493.1) or (YP_193920.1 and YP_193921.1 and YP_193922.1 and YP_193923.1).
- ATP [cytosol] + H2O [cytosol] + L-Glutamate [extracellular space] → ADP [cytosol] + L-Glutamate [cytosol] + H+ [cytosol] + Phosphate [cytosol]. L-glutamate transport via ABC system (EC 3.6.3.21), encoded by YP_193066.1 and YP_193067.1.
- ATP [cytosol] + H2O [cytosol] + Glycerol 3-phosphate [extracellular space] → ADP [cytosol] + Glycerol 3-phosphate [cytosol] + H+ [cytosol] + Phosphate [cytosol]. Sn-Glycerol 3-phosphate transport via ABC system (EC 3.6.3.20), encoded by YP_193417.1 and YP_194484.1 and YP_194486.1.
- Glycerol [extracellular space] → Glycerol [cytosol]. Glycerol transport via uniport (facilitated diffusion), encoded by YP_194292.1.
- H+ [periplasm] + Hexadecanoate (n-C16:0) [periplasm] → H+ [cytosol] + Hexadecanoate (n-C16:0) [cytosol]. Hexadecanoate transport via proton symport, encoded by YP_193624.1.
- ATP [cytosol] + H2O [cytosol] + L-Histidine [extracellular space] → ADP [cytosol] + H+ [cytosol] + L-Histidine [cytosol] + Phosphate [cytosol]. L-histidine transport via ABC system (EC 3.6.3.21), no gene assigned.
- H+ [extracellular space] + Hydroquinone [extracellular space] ⇌ H+ [cytosol] + Hydroquinone [cytosol]. Hydroquinone transport inout via proton symport, no gene assigned.
- H+ [extracellular space] + L-Isoleucine [extracellular space] ⇌ H+ [cytosol] + L-Isoleucine [cytosol]. L isoleucine reversible transport via proton symport, encoded by YP_193915.1.
- H+ [extracellular space] + L-Leucine [extracellular space] ⇌ H+ [cytosol] + L-Leucine [cytosol]. L leucine reversible transport via proton symport, encoded by YP_193915.1.
- ATP [cytosol] + H2O [cytosol] + Maltose [extracellular space] → ADP [cytosol] + H+ [cytosol] + Maltose [cytosol] + Phosphate [cytosol]. Maltose transport via ABC system (EC 3.6.3.19), encoded by (YP_193417.1 and YP_194296.1 and YP_194298.1) or (YP_194695.1 and YP_194696.1 and YP_194697.1).
- ATP [cytosol] + H2O [cytosol] + Maltoheptaose [extracellular space] → ADP [cytosol] + H+ [cytosol] + Maltoheptaose [cytosol] + Phosphate [cytosol]. MALTHPabc, no gene assigned.
- Phosphoenolpyruvate [cytosol] + Maltose [extracellular space] → Maltose 6'-phosphate [cytosol] + Pyruvate [cytosol]. Maltose transport via PEP:Pyr PTS, encoded by YP_193516.1 and YP_193549.1 and YP_193550.1.
- ATP [cytosol] + H2O [cytosol] + L-Methionine [extracellular space] → ADP [cytosol] + H+ [cytosol] + L-Methionine [cytosol] + Phosphate [cytosol]. L-methionine transport via ABC system, encoded by YP_193792.1 and YP_193793.1 and YP_193794.1.
- ATP [cytosol] + H2O [cytosol] + Magnesium [extracellular space] → ADP [cytosol] + H+ [cytosol] + Magnesium [cytosol] + Phosphate [cytosol]. Magnesium transport via ABC system (EC 3.6.3.2), encoded by YP_193791.1 or YP_194483.1.
- H+ [extracellular space] + Mn2+ [extracellular space] → H+ [cytosol] + Mn2+ [cytosol]. Manganese transport in via proton symport, no gene assigned.
- Sodium [cytosol] + 2 H+ [extracellular space] → 2 H+ [cytosol] + Sodium [extracellular space]. Sodium proton antiporter (H:NA is 2), encoded by YP_193859.1.
- H+ [periplasm] + Octadecanoate (n-C18:0) [periplasm] → H+ [cytosol] + Octadecanoate (n-C18:0) [cytosol]. Octadecanoate transport via proton symport, no gene assigned.
- H+ [periplasm] + Octadecenoate (n-C18:1) [periplasm] → H+ [cytosol] + Octadecenoate (n-C18:1) [cytosol]. Octadecenoate transport via proton symport, no gene assigned.
- H+ [extracellular space] + Oxalate [extracellular space] → H+ [cytosol] + Oxalate [cytosol]. Oxalate transport in via proton symport, no gene assigned.
- H+ [extracellular space] + L-Phenylalanine [extracellular space] ⇌ H+ [cytosol] + L-Phenylalanine [cytosol]. L phenylalanine reversible transport via proton symport, no gene assigned.
- ATP [cytosol] + H2O [cytosol] + Phosphate [extracellular space] → ADP [cytosol] + H+ [cytosol] + 2 Phosphate [cytosol]. Phosphate transport via ABC system (EC 3.6.3.27), encoded by YP_193288.1 or (YP_193284.1 and YP_193285.1 and YP_193286.1 and YP_193288.1).
- ATP [cytosol] + H2O [cytosol] + D-Ribose [extracellular space] → ADP [cytosol] + H+ [cytosol] + Phosphate [cytosol] + D-Ribose [cytosol]. D-ribose transport via ABC system (EC 3.6.3.17), encoded by YP_193977.1 and YP_194335.1.
- H+ [extracellular space] + Riboflavin [extracellular space] → H+ [cytosol] + Riboflavin [cytosol]. Riboflavin transport in via proton symport, encoded by YP_193847.1.
- Phosphoenolpyruvate [cytosol] + Salicin [extracellular space] → Pyruvate [cytosol] + Salicin 6-phosphate [cytosol]. Salicin transport via PEP:Pyr PTS, encoded by YP_193549.1 and YP_193550.1 and YP_194329.1.
- H+ [extracellular space] + L-Serine [extracellular space] ⇌ H+ [cytosol] + L-Serine [cytosol]. L serine reversible transport via proton symport, encoded by YP_194733.1 or YP_194734.1.
- ATP [cytosol] + H2O [cytosol] + Spermidine [extracellular space] → ADP [cytosol] + H+ [cytosol] + Phosphate [cytosol] + Spermidine [cytosol]. Spermidine transport via ABC system (EC 3.6.3.31), encoded by YP_193614.1 and YP_193615.1 and YP_193616.1 and YP_193617.1.
- Sulfur [extracellular space] ⇌ Sulfur [cytosol]. Sulfur diffusion, spontaneous (no gene).
- Phosphoenolpyruvate [cytosol] + Sucrose [extracellular space] → Pyruvate [cytosol] + Sucrose 6-phosphate [cytosol]. Sucrose transport via PEP:Pyr PTS, encoded by YP_193323.1 or (YP_193549.1 and YP_193550.1 and YP_194548.1).
- ATP [cytosol] + H2O [cytosol] + Sulfate [extracellular space] → ADP [cytosol] + H+ [cytosol] + Phosphate [cytosol] + Sulfate [cytosol]. Sulfate transport via ABC system (EC 3.6.3.25), no gene assigned.
- H+ [extracellular space] + Thymine [extracellular space] ⇌ H+ [cytosol] + Thymine [cytosol]. Thymine transport inout via proton symport, no gene assigned.
- H+ [extracellular space] + L-Tryptophan [extracellular space] ⇌ H+ [cytosol] + L-Tryptophan [cytosol]. L tryptophan reversible transport via proton symport, no gene assigned.
- H+ [periplasm] + Tetradecanoate (n-C14:0) [periplasm] → H+ [cytosol] + Tetradecanoate (n-C14:0) [cytosol]. Tetradecanoate transport via proton symport, no gene assigned.
- H+ [extracellular space] + L-Tyrosine [extracellular space] ⇌ H+ [cytosol] + L-Tyrosine [cytosol]. L tyrosine reversible transport via proton symport, no gene assigned.
- H+ [extracellular space] + Uracil [extracellular space] → H+ [cytosol] + Uracil [cytosol]. Uracil transport in via proton symport, encoded by YP_193474.1.
- H+ [extracellular space] + Urate [extracellular space] ⇌ H+ [cytosol] + Urate [cytosol]. Urate permease, encoded by YP_193165.1.
- H+ [extracellular space] + L-Valine [extracellular space] ⇌ H+ [cytosol] + L-Valine [cytosol]. L valine reversible transport via proton symport, encoded by YP_193915.1.
- H+ [extracellular space] + Xanthine [extracellular space] → H+ [cytosol] + Xanthine [cytosol]. Xanthine transport in via proton symport, encoded by YP_193165.1.
- Citrate [extracellular space] + H+ [extracellular space] + Zinc [extracellular space] → Citrate [cytosol] + H+ [cytosol] + Zinc [cytosol]. Citrate transport in via Zn complex, no gene assigned.
- Zinc [cytosol] + H+ [extracellular space] + Potassium [extracellular space] → H+ [cytosol] + Potassium [cytosol] + Zinc [extracellular space]. Zinc transport out via antiport, encoded by YP_193263.1.
- ATP [cytosol] + H2O [cytosol] + Cu2+ [extracellular space] → ADP [cytosol] + Cu2+ [cytosol] + H+ [cytosol] + Phosphate [cytosol]. Copper transport via ABC system (EC 3.6.3.4), no gene assigned.
- ATP [cytosol] + Cu2+ [cytosol] + H2O [cytosol] → ADP [cytosol] + H+ [cytosol] + Phosphate [cytosol] + Cu2+ [extracellular space]. Copper export via ATPase (EC 3.6.3.4), encoded by YP_194790.1.

Genes: YP_193290.1, YP_193549.1, YP_193550.1, YP_194329.1, YP_193435.1, YP_193453.1, YP_194757.1, YP_193263.1, YP_193766.1, YP_193808.1, YP_193809.1, YP_193242.1, YP_193243.1, YP_193244.1, YP_194790.1, YP_194733.1, YP_194734.1, YP_193123.1, YP_193126.1, YP_193127.1, YP_193128.1, YP_194581.1, YP_194657.1, YP_194615.1, YP_194301.1, YP_193519.1, YP_193490.1, YP_193491.1, YP_193492.1, YP_193493.1, YP_193920.1, YP_193921.1, YP_193922.1, YP_193923.1, YP_193066.1, YP_193067.1, YP_193417.1, YP_194484.1, YP_194486.1, YP_194292.1, YP_193624.1, YP_193915.1, YP_194296.1, YP_194298.1, YP_194695.1, YP_194696.1, YP_194697.1, YP_193516.1, YP_193792.1, YP_193793.1, YP_193794.1, YP_193791.1, YP_194483.1, YP_193859.1, YP_193288.1, YP_193284.1, YP_193285.1, YP_193286.1, YP_193977.1, YP_194335.1, YP_193847.1, YP_193614.1, YP_193615.1, YP_193616.1, YP_193617.1, YP_193323.1, YP_194548.1, YP_193474.1, YP_193165.1